model_lp7 (SystemsBioinformatics/pub-data): Glyoxylate and dicarboxylate metabolism
Organism: Lactiplantibacillus plantarum WCFS1
8 reactions and 12 genes.

- D-Glycerate + NADP+ ⇌ 2-Hydroxy-3-oxopropanoate + NADPH + H+ in the C 00001. R01747 (D-Glycerate+NADP+<=>2-Hydroxy-3-oxopropanoate+NADPH+H+), encoded by lp_2548.
- D-Glycerate + NAD+ ⇌ 2-Hydroxy-3-oxopropanoate + H+ + NADH in the C 00001. R01745 (D-Glycerate+NAD+<=>2-Hydroxy-3-oxopropanoate+NADH+H+), encoded by lp_2548.
- D-Glycerate + ATP ⇌ 3-Phospho-D-glycerate + ADP in the C 00001. R01514 (ATP+D-Glycerate<=>ADP+3-Phospho-D-glycerate), encoded by lp_3266.
- 2-Phosphoglycolate + H2O ⇌ Glycolate + Orthophosphate in the C 00001. R01334 (2-Phosphoglycolate+H2O<=>Glycolate+Orthophosphate), encoded by lp_3544 or lp_0872 or lp_1985 or lp_1932 or lp_3138.
- Ammonia + ATP + L-Glutamate ⇌ ADP + Orthophosphate + L-Glutamine in the C 00001. R00253 (ATP+L-Glutamate+Ammonia<=>ADP+Orthophosphate+L-Glutamine), encoded by lp_1581.
- (R,R)-Tartaric acid ⇌ Oxaloacetate + H2O in the C 00001. R00339 ((R,R)-Tartaricacid<=>Oxaloacetate+H2O), encoded by lp_1089 or lp_1090.
- (S)-Malate + NAD+ ⇌ Oxaloacetate + H+ + NADH in the C 00001. R00342 ((S)-Malate+NAD+<=>Oxaloacetate+NADH+H+), encoded by lp_3150.
- NAD+ + Tetrahydrofolate + Glycine ⇌ CO2 + 5,10-Methylenetetrahydrofolate + Ammonia + H+ + NADH in the C 00001. R01221 (Glycine+Tetrahydrofolate+NAD+<=>5,10-Methylenetetrahydrofolate+Ammonia+CO2+NADH+H+), encoded by lp_2151.